Tryptophan metabolism in Lactobacillus reuteri mlc3
Subsystem of AGORA2 Lactobacillus reuteri mlc3, a genome-scale metabolic model of Lactobacillus reuteri mlc3, version 2.01. It holds 6 reactions and 5 genes.
Reactions are grouped by the subsystem they have in other AGORA2 strains.

1. Acetyl Coenzyme A C-Acetyltransferase, EC 2.3.1.9
   2 Acetyl-CoA ⇌ Acetoacetyl-CoA + CoA  (cytoplasm)
   Genes: ECM_RS0105895 or WP_019252099.1 or ECM_RS0105895

2. 5-(2-Formylethyl)-4,6-dihydroxypicolinate: NADP+ Oxidoreductase
   5-(beta-Formylethyl)-4,6-dihydroxypicolinate + H2O + NADP+ ⇌ 5-(beta-Carboxyethyl)-4,6-dihydroxypicolinate + 2 H+ + NADPH  (cytoplasm)
   Genes: WP_019252629.1 or ECM_RS0109510

3. 5-(2-Formylethyl)-4,6-dihydroxypicolinate: NAD+ Oxidoreductase
   5-(beta-Formylethyl)-4,6-dihydroxypicolinate + H2O + NAD+ ⇌ 5-(beta-Carboxyethyl)-4,6-dihydroxypicolinate + 2 H+ + NADH  (cytoplasm)
   Genes: WP_019252629.1 or ECM_RS0109510

4. tryptophan synthase (indoleglycerol phosphate), EC 4.2.1.20
   C-(3-Indolyl)-glycerol 3-phosphate + L-serine → Glyceraldehyde 3-phosphate + H2O + L-tryptophan  (cytoplasm)
   Genes: ECM_RS0105565

5. (1S,2R)-1-C-(indol-3-yl)glycerol 3-phosphate, EC 4.2.1.20
   C-(3-Indolyl)-glycerol 3-phosphate ⇌ Glyceraldehyde 3-phosphate + Indole  (cytoplasm)
   Genes: ECM_RS0105565

6. tryptophan synthase (indole), EC 4.2.1.122, 4.2.1.20
   Indole + L-serine → H2O + L-tryptophan  (cytoplasm)
   Genes: ECM_RS0105565

Genes: ECM_RS0105895, WP_019252099.1, WP_019252629.1, ECM_RS0109510, ECM_RS0105565